AGORA2 Escherichia coli KTE16: Nucleotide salvage pathway
Organism: Escherichia coli KTE16
4 reactions and 6 genes.

1. Adenine Phosphoribosyltransferase (ADPT), EC 2.4.2.7, 2.4.2.8
   Adenine + 5-Phospho-alpha-D-ribose 1-diphosphate → AMP + Diphosphate  (cytosol)
   Genes: WCY_RS18355 or WP_000127356.1

2. Guanine Phosphoribosyltransferase (GUAPRT), EC 2.4.2.22, 2.4.2.7, 2.4.2.8
   Guanine + 5-Phospho-alpha-D-ribose 1-diphosphate → GMP + Diphosphate  (cytosol)
   Genes: WCY_RS20430 or WCY_RS19520

3. Hypoxanthine Phosphoribosyltransferase (Hypoxanthine) (HXPRT), EC 2.4.2.8
   Hypoxanthine + 5-Phospho-alpha-D-ribose 1-diphosphate → IMP + Diphosphate  (cytosol)
   Genes: WCY_RS20430

4. uracil phosphoribosyltransferase (UPPRT), EC 2.4.2.9
   5-Phospho-alpha-D-ribose 1-diphosphate + uracil → Diphosphate + UMP  (cytosol)
   Genes: (WP_001295473.1 or WCY_RS08145) and unknown gene